Purine and Pyrimidine Biosynthesis in an organism or community that the file does not name
Subsystem of P_capillosus (behzadk/ParaGEM), a genome-scale metabolic model of an organism or community that the file does not name. It holds 22 reactions and 24 genes.
The model file names no subsystems; reactions are grouped by the subsystem or pathway that their identifiers have in BiGG, VMH, KEGG or MetaCyc, so a group may be only a fragment of its pathway.

1. Adenylosuccinate synthase, EC 6.3.4.4
   L-Aspartate + GTP + IMP → N6-(1,2-Dicarboxyethyl)-AMP + GDP + 2 H+ + Phosphate  (cytosol)
   Genes: EDN00966_1

2. Adenylsuccinate lyase, EC 4.3.2.2
   N6-(1,2-Dicarboxyethyl)-AMP ⇌ AMP + Fumarate  (cytosol)
   Genes: EDN00159_1

3. Adenylosuccinate lyase, EC 4.3.2.2
   (S)-2-[5-Amino-1-(5-phospho-D-ribosyl)imidazole-4-carboxamido]succinate ⇌ 5-Amino-1-(5-Phospho-D-ribosyl)imidazole-4-carboxamide + Fumarate  (cytosol)
   Genes: EDN00159_1

4. Phosphoribosylaminoimidazolecarboxamide formyltransferase, EC 2.1.2.3
   10-Formyltetrahydrofolate + 5-Amino-1-(5-Phospho-D-ribosyl)imidazole-4-carboxamide ⇌ 5-Formamido-1-(5-phospho-D-ribosyl)imidazole-4-carboxamide + 5,6,7,8-Tetrahydrofolate  (cytosol)
   Genes: EDM98002_1

5. IMP cyclohydrolase, EC 3.5.4.10
   H2O + IMP ⇌ 5-Formamido-1-(5-phospho-D-ribosyl)imidazole-4-carboxamide  (cytosol)
   Genes: EDM98002_1

6. Phosphoribosylglycinamide formyltransferase, EC 2.1.2.2
   10-Formyltetrahydrofolate + N1-(5-Phospho-D-ribosyl)glycinamide ⇌ N2-Formyl-N1-(5-phospho-D-ribosyl)glycinamide + H+ + 5,6,7,8-Tetrahydrofolate  (cytosol)
   Genes: EDM98000_1

7. Phosphoribosylformylglycinamidine synthase, EC 6.3.5.3
   ATP + N2-Formyl-N1-(5-phospho-D-ribosyl)glycinamide + L-Glutamine + H2O → ADP + 2-(Formamido)-N1-(5-phospho-D-ribosyl)acetamidine + L-Glutamate + H+ + Phosphate  (cytosol)
   Genes: EDN01589_1

8. Phosphoribosylaminoimidazole synthase, EC 6.3.3.1
   ATP + 2-(Formamido)-N1-(5-phospho-D-ribosyl)acetamidine → ADP + 5-amino-1-(5-phospho-D-ribosyl)imidazole + 2 H+ + Phosphate  (cytosol)
   Genes: EDM97999_1

9. Phosphoribosylaminoimidazole carboxylase, EC 6.3.4.18
   5-amino-1-(5-phospho-D-ribosyl)imidazole + ATP + Bicarbonate → 5-phosphoribosyl-5-carboxyaminoimidazole + ADP + H+ + Phosphate  (cytosol)
   Genes: EDN01573_1

10. Phosphoribosylaminoimidazole carboxylase (mutase rxn), EC 5.4.99.18
   5-amino-1-(5-phospho-D-ribosyl)imidazole-4-carboxylate ⇌ 5-phosphoribosyl-5-carboxyaminoimidazole  (cytosol)
   Genes: EDM97996_1 or EDN01573_1

11. Aspartate carbamoyltransferase, EC 2.1.3.2
   L-Aspartate + Carbamoyl phosphate → N-Carbamoyl-L-aspartate + H+ + Phosphate  (cytosol)

12. Dihydroorotase, EC 3.5.2.3
   (S)-Dihydroorotate + H2O ⇌ N-Carbamoyl-L-aspartate + H+  (cytosol)
   Genes: EDM98017_1

13. CTP synthase (glutamine), EC 6.3.4.2
   ATP + L-Glutamine + H2O + UTP → ADP + CTP + L-Glutamate + 2 H+ + Phosphate  (cytosol)
   Genes: EDN02015_1

14. Dihydroorotic acid (menaquinone-8)
   (S)-Dihydroorotate + Menaquinone 8 → Menaquinol 8 + Orotate  (cytosol)
   Genes: EDM98014_1 and EDM98015_1

15. Orotate phosphoribosyltransferase, EC 2.4.2.10
   Orotidine 5'-phosphate + Diphosphate ⇌ Orotate + 5-Phospho-alpha-D-ribose 1-diphosphate  (cytosol)
   Genes: EDM98767_1

16. Glutamine phosphoribosyldiphosphate amidotransferase, EC 2.4.2.14
   L-Glutamine + H2O + 5-Phospho-alpha-D-ribose 1-diphosphate → L-Glutamate + Diphosphate + 5-Phospho-beta-D-ribosylamine  (cytosol)
   Genes: EDN01334_1

17. Phosphoribosylglycinamide synthase, EC 6.3.4.13
   ATP + Glycine + 5-Phospho-beta-D-ribosylamine ⇌ ADP + N1-(5-Phospho-D-ribosyl)glycinamide + H+ + Phosphate  (cytosol)
   Genes: EDM98003_1

18. IMP dehydrogenase, EC 1.1.1.205
   H2O + IMP + Nicotinamide adenine dinucleotide → H+ + Nicotinamide adenine dinucleotide - reduced + Xanthosine 5'-phosphate  (cytosol)
   Genes: EDM97342_1 or EDM98696_1 or EDN01533_1

19. GMP synthase, EC 6.3.5.2
   ATP + L-Glutamine + H2O + Xanthosine 5'-phosphate → AMP + L-Glutamate + GMP + 2 H+ + Diphosphate  (cytosol)
   Genes: EDN01000_1 or EDN01006_1 or EDN01007_1

20. Guanylate kinase  GMPdATP, EC 2.7.4.8
   DATP + GMP ⇌ DADP + GDP  (cytosol)
   Genes: EDN00124_1

21. Orotidine-5'-phosphate decarboxylase, EC 4.1.1.23
   H+ + Orotidine 5'-phosphate → CO2 + UMP  (cytosol)
   Genes: EDM98016_1

22. Phosphoribosylaminoimidazolesuccinocarboxamide synthase, EC 6.3.2.6
   5-amino-1-(5-phospho-D-ribosyl)imidazole-4-carboxylate + L-Aspartate + ATP → (S)-2-[5-Amino-1-(5-phospho-D-ribosyl)imidazole-4-carboxamido]succinate + ADP + H+ + Phosphate  (cytosol)
   Genes: EDM97997_1